470145.6 (emmamglass/ProbioticsAndWomensHealth): Cysteine and methionine metabolism
Organism: Phocaeicola coprocola DSM 17136
24 reactions and 32 genes.
The model file names no subsystems; reactions are grouped by the subsystem or pathway that their identifiers have in BiGG, VMH, KEGG or MetaCyc, so a group may be only a fragment of its pathway.
Identifiers like bsa:Bacsa_2360 are KEGG genes, often of other species, which seem to stand in for this genome's matching genes.

- L-Serine + Acetyl-CoA ⇌ O-Acetyl-L-serine + CoA in the cytosol. Serine Acetyltransferase (EC 2.3.1.30), encoded by bsa:Bacsa_2360 or frc:KX01_1740.
- H2S + O-Acetyl-L-serine → Acetate + L-Cysteine in the cytosol. Cysteine Synthase (EC 2.5.1.47, 2.5.1.65), encoded by bvu:BVU_0402 or pfla:Pflav_073950.
- Mercaptopyruvate + L-Glutamate ⇌ 2-Oxoglutarate + L-Cysteine in the cytosol. CGT (EC 2.6.1.1, 2.6.1.3), encoded by bsa:Bacsa_0923 or bsa:Bacsa_3288.
- L-Cysteate + 2-Oxoglutarate ⇌ 3-Sulfopyruvate + L-Glutamate in the cytosol. L-Cysteate:2-oxoglutarate aminotransferase (EC 2.6.1.1), encoded by bsa:Bacsa_0923 or bsa:Bacsa_3288.
- 3-Sulfinoalanine + 2-Oxoglutarate ⇌ 3-Sulfinopyruvate + L-Glutamate in the cytosol. 3-Sulfino-L-Alanine:2-Oxoglutarate Aminotransferase (EC 2.6.1.1), encoded by bsa:Bacsa_0923 or bsa:Bacsa_3288.
- (2R)-3-Sulfolactate + NAD ⇌ NADH + H+ + 3-Sulfopyruvate in the cytosol. (R)-2-hydroxyacid:NAD+ oxidoreductase (EC 1.1.1.272, 1.1.1.337), encoded by bsa:Bacsa_2823.
- H2O + L-Cysteine → NH3 + Pyruvate + H+ + H2S in the cytosol. L-Cysteine Hydrogen-Sulfide-Lyase (Deaminating; Pyruvate-Forming) (EC 4.1.99.1, 4.4.1.1, 4.4.1.28), encoded by bvu:BVU_4180 or bdo:EL88_03325 or mja:MJ_1025 or pdi:BDI_0982.
- L-Cystine + H2O ⇌ Thiocysteine + NH3 + Pyruvate in the cytosol. L-Cystine L-Cysteine-Lyase (Deaminating) (EC 4.4.1.1, 4.4.1.8), encoded by bvu:BVU_4180 or bdo:EL88_03325 or pdi:BDI_0982.
- O-Acetyl-L-homoserine + H2S → Homocysteine + Acetate in the cytosol. O-Acetyl-L-Homoserine:Hydrogen Sulfide S-(3-Amino-3-Carboxypropyl)Transferase (EC 2.5.1.49, 4.2.99.10), encoded by bhf:C3V43_04760 or bvu:BVU_0770.
- 5-Methyltetrahydrofolate + Homocysteine ⇌ L-Methionine + Tetrahydrofolate in the cytosol. 5-Methyltetrahydrofolate:L-homocysteine S-methyltransferase (EC 2.1.1.13), encoded by bsa:Bacsa_0021 or daa:AKL17_2636 or parc:CI960_12965.
- L-Methionine + H2O + ATP → Phosphate + PPi + S-Adenosyl-L-methionine + H+ in the cytosol. Methionine Adenosyltransferase (EC 2.5.1.6), encoded by bsa:Bacsa_2308.
- S-Adenosyl-L-methionine + DNA cytosine ⇌ S-Adenosyl-homocysteine + DNA 5-methylcytosine + H+ in the cytosol. DNA (cytosine-5-)-methyltransferase (EC 2.1.1.37), encoded by ank:AnaeK_3948 or bbau:AEM51_00575 or mani:DP067_03585 or esu:EUS_06770 or mgy:MGMSRv2__4029 or osp:Odosp_1261 or echg:FY206_05140.
- H2O + S-Adenosyl-homocysteine ⇌ S-Ribosylhomocysteine + Adenine in the cytosol. S-Adenosyl-L-homocysteine homocysteinylribohydrolase (EC 3.2.2.9), encoded by bsa:Bacsa_2327.
- methylthioribose-1-phosphate + Adenine → Phosphate + 5-Methylthioadenosine in the cytosol. S-Methyl-5'-Thioadenosine:Phosphate S-Methyl-5-Thio-Alpha-D-Ribosyl-Transferase (EC 2.4.2.28), encoded by thef:E1B22_09150.
- Putrescine + S-Adenosylmethioninamine ⇌ 5-Methylthioadenosine + H+ + Spermidine in the cytosol. Putrescine Aminopropyltransferase (EC 2.5.1.16), encoded by led:BBK82_23660.
- Spermine + H+ + 5-Methylthioadenosine ⇌ Spermidine + S-Adenosylmethioninamine in the cytosol. S-Adenosylmethioninamine:Spermidine 3-Aminopropyltransferase (EC 2.5.1.16, 2.5.1.22), encoded by led:BBK82_23660.
- H2O + 5-Methylthioadenosine ⇌ 5-Methylthio-D-ribose + Adenine in the cytosol. 5'-methylthioadenosine nucleosidase (EC 3.2.2.16, 3.2.2.9), encoded by bsa:Bacsa_2327.
- S-Ribosylhomocysteine → N-(3-Oxododecanoyl)homoserine lactone + Homocysteine in the cytosol. S-(5-deoxy-D-ribos-5-yl)-L-homocysteine homocysteine-lyase[(4S)-4,5-dihydroxypentan-2,3-dione-forming] (EC 4.4.1.21), encoded by bsa:Bacsa_2326.
- S-Adenosyl-L-methionine + H+ → S-Adenosylmethioninamine + CO2 in the cytosol. Adenosylmethionine Decarboxylase (EC 4.1.1.50), encoded by cazo:G3A45_10925.
- H2O + L-Methionine + trdox ⇌ L-Methionine S-oxide + trdrd in the cytosol. L-methionine:oxidized-thioredoxin S-oxidoreductase (EC 1.8.4.13, 1.8.4.14), encoded by bdo:EL88_11630.
- (2R)-2-azaniumyl-4-{[(2R)-2-azaniumyl-2-carboxylatoethyl]sulfanyl}butanoate + H2O → NH3 + Pyruvate + Homocysteine in the cytosol. Beta-cystathionase (EC 4.4.1.8), encoded by bvu:BVU_4180 or bdo:EL88_03325 or pdi:BDI_0982.
- L-Serine ⇌ Dehydroalanine + H2O in the cytosol. L-Serine hydro-lyase (deaminating) (EC 4.3.1.17), encoded by bsa:Bacsa_1239.
- Succinyl-CoA + L-Homoserine → O-Succinyl-L-homoserine + CoA in the cytosol. Homoserine O-Succinyltransferase (EC 2.3.1.46), encoded by bsa:Bacsa_1312.
- Acetyl-CoA + L-Homoserine → CoA + O-Acetyl-L-homoserine in the cytosol. Acetyl-CoA:L-homoserine O-acetyltransferase (EC 2.3.1.31), encoded by bsa:Bacsa_1312.

Genes: ank:AnaeK_3948, bbau:AEM51_00575, mani:DP067_03585, esu:EUS_06770, mgy:MGMSRv2__4029, osp:Odosp_1261, echg:FY206_05140, bsa:Bacsa_2360, frc:KX01_1740, bhf:C3V43_04760, bvu:BVU_0770, bsa:Bacsa_0923, bsa:Bacsa_3288, bsa:Bacsa_2308, bsa:Bacsa_0021, daa:AKL17_2636, parc:CI960_12965, cazo:G3A45_10925, bsa:Bacsa_2823, bvu:BVU_4180, bdo:EL88_03325, mja:MJ_1025, pdi:BDI_0982, led:BBK82_23660, bsa:Bacsa_1239, bsa:Bacsa_1312, bsa:Bacsa_2326, bvu:BVU_0402, pfla:Pflav_073950, bdo:EL88_11630, thef:E1B22_09150, bsa:Bacsa_2327